AGORA2 Streptococcus mutans NFSM1: Nucleotide interconversion
Organism: Streptococcus mutans NFSM1
48 reactions and 46 genes.

reaction | equation | compartment | EC | gene rule | PMID
ADK1: Adenylate Kinase | AMP + ATP ⇌ 2 ADP | cytosol | 2.7.4.3 | I6L88_RS07980 or SMU68_RS01325 | -
ADNCYC: Adenylate Cyclase | ATP → 3,5-cyclic AMP(1-) + Diphosphate | cytosol | 4.6.1.1 | (SMU68_RS02710 or I6L88_RS04170) or (SMU68_RS02710 or I6L88_RS04170) | -
ADPRDP: ADPribose Diphosphatase | ADPribose + H2O → AMP + 2 H+ + alpha-D-Ribose 5-phosphate | cytosol | 3.6.1.13 | I6L88_RS01585 or SMU68_RS00425 or SMU68_RS04915 or WP_002263556.1 | -
ADSS: Adenylosuccinate Synthase | L-aspartate + GTP + IMP → N6-(1,2-Dicarboxyethyl)-AMP + GDP + 2 H+ + phosphate | cytosol | 6.3.4.4 | SMU68_RS06215 or I6L88_RS07650 | -
BPNT: 3, 5-Bisphosphate Nucleotidase | H2O + adenosine 3,5-bismonophosphate(4-) → AMP + phosphate | cytosol | 3.1.3.7, 3.1.3.97 | - | -
CYTDK1: ATPcytidine 5-Phosphotransferase | ATP + Cytidine → ADP + CMP + H+ | cytosol | 2.7.1.213, 2.7.1.48 | SMU68_RS01150 or WP_002285614.1 | -
CYTDK2: cytidine kinase (GTP) | Cytidine + GTP → CMP + GDP + H+ | cytosol | 2.7.1.213, 2.7.1.48 | SMU68_RS01150 or WP_002285614.1 | -
CYTDK3: ITPcytidine 5-phosphotransferase | Cytidine + ITP(3-) → CMP + H+ + IDP(3-) | cytosol | 2.7.4.14 | SMU68_RS01420 or WP_002272144.1 | -
CYTK1: Cytidylate Kinase (CMP) | ATP + CMP ⇌ ADP + CDP | cytosol | 2.7.4.14, 2.7.4.25 | WP_002272144.1 or SMU68_RS01420 | -
RNDR3: Ribonucleoside-Diphosphate Reductase (CDP) | CDP + Reduced thioredoxin → dCDP + H2O + Oxidized thioredoxin | cytosol | 1.17.4.1 | SMU68_RS04690 and SMU68_RS04065 and SMU68_RS04060 | -
CYTK2: Cytidylate Kinase (dCMP) | ATP + dCMP ⇌ ADP + dCDP | cytosol | 2.7.4.13, 2.7.4.14, 2.7.4.25 | SMU68_RS01420 or WP_002272144.1 | -
DGK1: Deoxyguanylate Kinase (dGMP:ATP) | ATP + dGMP ⇌ ADP + dGDP | cytosol | 2.7.4.12, 2.7.4.13, 2.7.4.8 | (gmk or SMU68_RS05355) or (SMU68_RS05355 or gmk) | -
DURIK1: Deoxyuridine Kinase (ATP:Deoxyuridine) | ATP + Deoxyuridine → ADP + dUMP + H+ | cytosol | 2.7.1.145, 2.7.1.21 | WP_002262254.1 or SMU68_RS01640 | -
TMDS: Thymidylate Synthase | dUMP + 5,10-Methylenetetrahydrofolate → 7,8-Dihydrofolate + dTMP | cytosol | 2.1.1.45 | SMU68_RS05625 or WP_002281115.1 | -
DTMPK: DTMP Kinase | ATP + dTMP → ADP + dTDP | cytosol | 2.7.4.12, 2.7.4.13, 2.7.4.9 | SMU68_RS09160 or tmk | -
NDPK4: Nucleoside-Diphosphate Kinase (ATP:dTDP) | ATP + dTDP ⇌ ADP + dTTP | cytosol | 2.7.4.6 | - | -
URIDK3: ATP:dUMP Phosphotransferase | ATP + dUMP ⇌ ADP + dUDP | cytosol | 3.2.1.18 | (SMU68_RS05355 or gmk) or tmk | -
DURIPP: Deoxyuridine Phosphorylase | Deoxyuridine + phosphate ⇌ 2-Deoxy-D-ribose 1-phosphate + uracil | cytosol | 2.4.2.1, 2.4.2.2, 2.4.2.3, 2.4.2.4 | (SMU68_RS05435 or SMU68_RS05445) or (SMU68_RS07520 or WP_002285125.1) or (WP_002264102.1 or WP_002285288.1) | -
GK1: Guanylate Kinase (GMP:ATP) | ATP + GMP ⇌ ADP + GDP | cytosol | 2.7.4.8 | (gmk or SMU68_RS05355) or (gmk or SMU68_RS05355) | -
IMPD: IMP Dehydrogenase | H2O + IMP + NAD+ → H+ + NADH + Xanthosine 5-phosphate | cytosol | 1.1.1.205 | SMU68_RS08105 or WP_002262457.1 | -
NTD10: 5-Nucleotidase (XMP) | H2O + Xanthosine 5-phosphate → phosphate + xanthosine | cytosol | 3.1.3.5 | SMU68_RS02985 | -
PUNP7: Purine-Nucleoside Phosphorylase (Xanthosine) | phosphate + xanthosine ⇌ alpha-D-Ribose 1-phosphate + Xanthine | cytosol | 2.4.2.-, 2.4.2.1 | (SMU68_RS05445 or SMU68_RS05435) or (WP_002285288.1 or WP_002264102.1) | -
PUNP1: Purine-Nucleoside Phosphorylase (Adenosine) | Adenosine + phosphate ⇌ Adenine + alpha-D-Ribose 1-phosphate | cytosol | 2.4.2.1 | (SMU68_RS05445 or SMU68_RS05435) or (WP_002264102.1 or WP_002285288.1) | -
r1384: Guanosine Aminohydrolase | Guanosine + H2O + H+ ⇌ Ammonium + xanthosine | cytosol | 3.5.4.15 | SMU68_RS05585 or WP_002282464.1 | -
NDPK1: Nucleoside-Diphosphate Kinase (ATP:GDP) | ATP + GDP ⇌ ADP + GTP | cytosol | 2.7.4.6 | - | -
NDPK2: Nucleoside-Diphosphate Kinase (ATP:UDP) | ATP + UDP ⇌ ADP + UTP | cytosol | 2.7.4.6 | - | -
CTPS1: CTP Synthase (NH3) | ATP + Ammonium + UTP → ADP + CTP + 2 H+ + phosphate | cytosol | 6.3.4.2 | SMU68_RS06445 or (WP_002285444.1 or SMU68_RS03415) | -
RNTR3: ribonucleoside-triphosphate reductase (CTP) | CTP + Reduced thioredoxin → dCTP + H2O + Oxidized thioredoxin | cytosol | 1.17.4.2 | SMU68_RS03290 | -
CYTDK4: UTPcytidine 5-phosphotransferase | Cytidine + UTP → CMP + H+ + UDP | cytosol | 2.7.1.48 | SMU68_RS01150 or WP_002285614.1 | -
RNTR4: ribonucleoside-triphosphate reductase (UTP) | Reduced thioredoxin + UTP → dUTP + H2O + Oxidized thioredoxin | cytosol | 1.17.4.2 | SMU68_RS03290 | -
NPPH: ATP:nucleoside-phosphate phosphotransferase | ATP + Nucleoside phosphate ⇌ ADP + Nucleoside diphosphate | cytosol | - | SMU68_RS05355 or gmk | -
NTD6: 5-Nucleotidase (dAMP) | dAMP(2-) + H2O → 2-deoxyadenosine + phosphate | cytosol | 3.1.3.5, 3.1.3.89 | SMU68_RS02985 | -
DADA: Deoxyadenosine Deaminase | 2-deoxyadenosine + H2O + H+ → Deoxyinosine + Ammonium | cytosol | 3.5.4.4 | SMU68_RS05820 or WP_002267283.1 | -
NTD7: 5-Nucleotidase (AMP) | AMP + H2O → Adenosine + phosphate | cytosol | 3.1.3.5 | SMU68_RS02985 | -
ADNK1: Adenosine Kinase | Adenosine + ATP → ADP + AMP + H+ | cytosol | 2.7.1.20, 2.7.1.74 | SMU68_RS07015 or WP_002310474.1 | -
NTD8: 5-Nucleotidase (dGMP) | dGMP + H2O → Deoxyguanosine + phosphate | cytosol | 3.1.3.5, 3.1.3.89 | SMU68_RS02985 | -
NTD9: 5-Nucleotidase (GMP) | GMP + H2O → Guanosine + phosphate | cytosol | 3.1.3.5 | SMU68_RS02985 | -
RNDR1: Ribonucleoside-Diphosphate Reductase (ADP) | ADP + Reduced thioredoxin → dADP + H2O + Oxidized thioredoxin | cytosol | 1.17.4.1 | SMU68_RS04690 and SMU68_RS04065 and SMU68_RS04060 | -
GK2: guanylate kinase (GMPdATP) | dATP + GMP ⇌ dADP + GDP | cytosol | 2.7.4.8 | SMU68_RS05355 or gmk | -
r0345: ATP:AMP Phosphotransferase Ec:2.7.4.11 | ATP + dAMP(2-) ⇌ ADP + dADP | cytosol | 2.7.4.11 | SMU68_RS01325 or I6L88_RS07980 | -
RNDR2: Ribonucleoside-Diphosphate Reductase (GDP) | GDP + Reduced thioredoxin → dGDP + H2O + Oxidized thioredoxin | cytosol | 1.17.4.1 | SMU68_RS04690 and SMU68_RS04065 and SMU68_RS04060 | -
RNDR4: Ribonucleoside-Diphosphate Reductase (UDP) | Reduced thioredoxin + UDP → dUDP + H2O + Oxidized thioredoxin | cytosol | 1.17.4.1 | SMU68_RS04060 and SMU68_RS04690 and SMU68_RS04065 | -
RNTR1: ribonucleoside-triphosphate reductase (ATP) | ATP + Reduced thioredoxin → dATP + H2O + Oxidized thioredoxin | cytosol | 1.17.4.2 | SMU68_RS03290 | -
RNTR2: ribonucleoside-triphosphate reductase (GTP) | GTP + Reduced thioredoxin → dGTP + H2O + Oxidized thioredoxin | cytosol | 1.17.4.2 | SMU68_RS03290 | -
NTPTP1: Nucleoside triphosphate tripolyhydrolase | dGTP + H2O → Deoxyguanosine + triphosphate(5-) | cytosol | 3.1.5.1 | WP_032527240.1 or SMU68_RS00900 | -
ADK2: adenylate kinase (Inorganic triphosphate) | AMP + triphosphate(5-) ⇌ ADP + Diphosphate | cytosol | 2.7.4.3 | I6L88_RS07980 or SMU68_RS01325 | -
TMDK1: Thymidine Kinase (ATP:Thymidine) | ATP + Thymidine → ADP + dTMP + H+ | cytosol | 2.7.1.145, 2.7.1.21 | WP_002262254.1 or SMU68_RS01640 | -
UMPK: UMP Kinase | ATP + UMP ⇌ ADP + UDP | cytosol | 2.7.4.14, 2.7.4.22, 2.7.4.4 | (I6L88_RS07980 or SMU68_RS01325) or (gmk or SMU68_RS05355) | -

Genes: I6L88_RS07980, SMU68_RS01325, SMU68_RS02710, I6L88_RS04170, SMU68_RS07015, WP_002310474.1, I6L88_RS01585, SMU68_RS00425, SMU68_RS04915, WP_002263556.1, SMU68_RS06215, I6L88_RS07650, SMU68_RS06445, WP_002285444.1, SMU68_RS03415, SMU68_RS01150, WP_002285614.1, SMU68_RS01420, WP_002272144.1, SMU68_RS05820, WP_002267283.1, gmk, SMU68_RS05355, SMU68_RS09160, tmk, WP_002262254.1, SMU68_RS01640, SMU68_RS05435, SMU68_RS05445, SMU68_RS07520, WP_002285125.1, WP_002264102.1, WP_002285288.1, SMU68_RS08105, WP_002262457.1, SMU68_RS02985, WP_032527240.1, SMU68_RS00900, SMU68_RS04690, SMU68_RS04065, SMU68_RS04060, SMU68_RS03290, SMU68_RS05625, WP_002281115.1, SMU68_RS05585, WP_002282464.1